Thiamine metabolism - Rhodococcus erythropolis PR4
KEGG pathway rer00730
Organism: Rhodococcus erythropolis PR4 (Prokaryotes > Bacteria > Actinomycetota > Rhodococcus)
Genes are placed on KEGG's reference pathway by orthology. The organism may not use every step.
Class: Metabolism > Metabolism of cofactors and vitamins

[Thiamine salvage pathway, HMP/HET => TMP (module M00899, complete in this genome)]
Step 1: 5-(2-Hydroxyethyl)-4-methylthiazole => 4-Methyl-5-(2-phosphooxyethyl)thiazole. ATP + 5-(2-Hydroxyethyl)-4-methylthiazole <=> ADP + 4-Methyl-5-(2-phosphooxyethyl)thiazole (R04448, EC 2.7.1.50). Catalysed by hydroxyethylthiazole kinase: thiM (RER_36400).
Step 2: New starting compound: 4-Amino-5-hydroxymethyl-2-methylpyrimidine => 4-Amino-2-methyl-5-(phosphooxymethyl)pyrimidine. ATP + 4-Amino-5-hydroxymethyl-2-methylpyrimidine <=> ADP + 4-Amino-2-methyl-5-(phosphooxymethyl)pyrimidine (R03471, EC 2.7.1.49). Catalysed by hydroxymethylpyrimidine/phosphomethylpyrimidine kinase: thiD (RER_14870).
Step 3: 4-Amino-2-methyl-5-(phosphooxymethyl)pyrimidine => 4-Amino-5-hydroxymethyl-2-methylpyrimidine diphosphate. ATP + 4-Amino-2-methyl-5-(phosphooxymethyl)pyrimidine <=> ADP + 4-Amino-5-hydroxymethyl-2-methylpyrimidine diphosphate (R04509, EC 2.7.4.7). Catalysed by hydroxymethylpyrimidine/phosphomethylpyrimidine kinase: thiD.
Step 4: 4-Amino-5-hydroxymethyl-2-methylpyrimidine diphosphate + 4-Methyl-5-(2-phosphooxyethyl)thiazole => Thiamin monophosphate. 4-Amino-5-hydroxymethyl-2-methylpyrimidine diphosphate + 4-Methyl-5-(2-phosphooxyethyl)thiazole <=> Diphosphate + Thiamin monophosphate (R03223, EC 2.5.1.3). Catalysed by thiamine-phosphate pyrophosphorylase: thiE (RER_14790).

[Thiamine biosynthesis, prokaryotes, AIR (+ DXP/glycine) => TMP/TPP (module M00895, partly present)]
Step 1: Sulfur-carrier protein => Adenylyl-[sulfur-carrier protein]. Reaction R07459. No gene is listed for this step.
Step 2: Adenylyl-[sulfur-carrier protein] => Thiocarboxy-[sulfur-carrier protein]. Reaction R07461. No gene is listed for this step.
Step 3: New starting compound: Glycine => Iminoglycine. Glycine + Oxygen <=> Iminoglycine + Hydrogen peroxide (R07463, EC 1.4.3.19). Catalysed by glycine oxidase: thiO (RER_14800).
Step 4: 1-Deoxy-D-xylulose 5-phosphate + Iminoglycine + Thiocarboxy-[sulfur-carrier protein] => 2-[(2R,5Z)-2-Carboxy-4-methylthiazol-5(2H)-ylidene]ethyl phosphate. 1-Deoxy-D-xylulose 5-phosphate + Iminoglycine + Thiocarboxy-[sulfur-carrier protein] <=> 2-[(2R,5Z)-2-Carboxy-4-methylthiazol-5(2H)-ylidene]ethyl phosphate + Sulfur-carrier protein + 2 H2O (R10247, EC 2.8.1.10). Catalysed by thiazole synthase: thiG (RER_14820).
Step 5: 2-[(2R,5Z)-2-Carboxy-4-methylthiazol-5(2H)-ylidene]ethyl phosphate => 2-(2-Carboxy-4-methylthiazol-5-yl)ethyl phosphate. Reaction R09977. No gene is listed for this step.
Step 6: New starting compound: Aminoimidazole ribotide => 4-Amino-2-methyl-5-(phosphooxymethyl)pyrimidine. Aminoimidazole ribotide + S-Adenosyl-L-methionine <=> 4-Amino-2-methyl-5-(phosphooxymethyl)pyrimidine + 5'-Deoxyadenosine + L-Methionine + Formate + CO (R03472, EC 4.1.99.17). Catalysed by phosphomethylpyrimidine synthase: thiC (RER_14880).
Step 7: 4-Amino-2-methyl-5-(phosphooxymethyl)pyrimidine => 4-Amino-5-hydroxymethyl-2-methylpyrimidine diphosphate. Reaction R04509 (thiD), as in step 3 of module M00899.
Step 8: 4-Amino-5-hydroxymethyl-2-methylpyrimidine diphosphate + 2-(2-Carboxy-4-methylthiazol-5-yl)ethyl phosphate => Thiamin monophosphate. 4-Amino-5-hydroxymethyl-2-methylpyrimidine diphosphate + 2-(2-Carboxy-4-methylthiazol-5-yl)ethyl phosphate <=> Thiamin monophosphate + Diphosphate + CO2 (R10712, EC 2.5.1.3). Catalysed by thiamine-phosphate pyrophosphorylase: thiE.
Step 9: Thiamin monophosphate => Thiamin diphosphate. ATP + Thiamin monophosphate <=> ADP + Thiamin diphosphate (R00617, EC 2.7.4.16). Catalysed by thiamine-monophosphate kinase: thiL (RER_24180).

[Further reactions]
  Thiamin monophosphate => Thiamine. Thiamin monophosphate + H2O <=> Thiamine + Orthophosphate (R02135, EC 3.1.3.1, 3.1.3.100). Catalysed by alkaline phosphatase: phoA (RER_19780); ribosome biogenesis GTPase / thiamine phosphate phosphatase: rsgA (RER_02570), RER_21810.
  Thiamin diphosphate => Thiamin monophosphate. Thiamin diphosphate + H2O <=> Thiamin monophosphate + Orthophosphate (R00615, EC 3.6.1.-). Catalysed by ribosome biogenesis GTPase / thiamine phosphate phosphatase: rsgA, RER_21810.
  Thiamin diphosphate => Thiamin triphosphate. Thiamin diphosphate + ADP <=> Thiamin triphosphate + AMP (R11319, EC 2.7.4.3). Catalysed by adenylate kinase: adk (RER_18740).
  Thiamine => 4-Amino-5-hydroxymethyl-2-methylpyrimidine + 5-(2-Hydroxyethyl)-4-methylthiazole. Thiamine + H2O <=> 4-Amino-5-hydroxymethyl-2-methylpyrimidine + 5-(2-Hydroxyethyl)-4-methylthiazole + H+ (R02133, EC 3.5.99.2). Catalysed by thiaminase (transcriptional activator TenA): RER_40080, RER_52700.
  4-Amino-5-aminomethyl-2-methylpyrimidine => 4-Amino-5-hydroxymethyl-2-methylpyrimidine. 4-Amino-5-aminomethyl-2-methylpyrimidine + H2O <=> 4-Amino-5-hydroxymethyl-2-methylpyrimidine + Ammonia (R09993, EC 3.5.99.2). Catalysed by thiaminase (transcriptional activator TenA): RER_40080, RER_52700.
  D-Glyceraldehyde 3-phosphate + Pyruvate => 1-Deoxy-D-xylulose 5-phosphate. Pyruvate + D-Glyceraldehyde 3-phosphate <=> 1-Deoxy-D-xylulose 5-phosphate + CO2 (R05636, EC 2.2.1.7). Catalysed by 1-deoxy-D-xylulose-5-phosphate synthase: dxs (RER_28360).
  [Enzyme]-cysteine + L-Cysteine => [Enzyme]-S-sulfanylcysteine. [Enzyme]-cysteine + L-Cysteine <=> [Enzyme]-S-sulfanylcysteine + L-Alanine (R07460, EC 2.8.1.7). Catalysed by cysteine desulfurase: iscS (RER_23770).

[Modules complete in this genome]
  Thiamine salvage pathway, HMP/HET => TMP (M00899)
